# Cardiolipin Biosynthesis CL(8:0/13:0/16:0/18:0) (SMP0668874)

Organism: Rattus norvegicus
Category: Metabolite Pathway / Metabolic
Propagated by homology from SMP0227601

## Description
Cardiolipin (CL) is an important component of the inner mitochondrial membrane where it constitutes about 20% of the total lipid composition. It is essential for the optimal function of numerous enzymes that are involved in mitochondrial energy metabolism (Wikipedia). Cardiolipin biosynthesis occurs mainly in the mitochondria, but there also exists an alternative synthesis route for CDP-diacylglycerol that takes place in the endoplasmic reticulum. This second route may supplement this pathway. All membrane-localized enzymes are coloured dark green in the image. First, dihydroxyacetone phosphate (or glycerone phosphate) from glycolysis is used by the cytosolic enzyme glycerol-3-phosphate dehydrogenase [NAD(+)] to synthesize sn-glycerol 3-phosphate. Second, the mitochondrial outer membrane enzyme glycerol-3-phosphate acyltransferase esterifies an acyl-group to the sn-1 position of sn-glycerol 3-phosphate to form 1-acyl-sn-glycerol 3-phosphate (lysophosphatidic acid or LPA). Third, the enzyme 1-acyl-sn-glycerol-3-phosphate acyltransferase converts LPA into phosphatidic acid (PA or 1,2-diacyl-sn-glycerol 3-phosphate) by esterifying an acyl-group to the sn-2 position of the glycerol backbone. PA is then transferred to the inner mitochondrial membrane to continue cardiolipin synthesis. Fourth, magnesium-dependent phosphatidate cytidylyltransferase catalyzes the conversion of PA into CDP-diacylglycerol. Fifth, CDP-diacylglycerol--glycerol-3-phosphate 3-phosphatidyltransferase synthesizes phosphatidylglycerophosphate (PGP). Sixth, phosphatidylglycerophosphatase and protein-tyrosine phosphatase dephosphorylates PGP to form phosphatidylglycerol (PG). Last, cardiolipin synthase catalyzes the synthesis of cardiolipin by transferring a phosphatidyl group from a second CDP-diacylglycerol to PG. It requires a divalent metal cation cofactor.

## References
PMID 15057822, PMID 22673903, PMID 15489334, PMID 15632090